Murein Recycling in an organism or community that the file does not name
Subsystem of SRR9206214.asm1 (Gibbons-Lab/2021_microbiome_course_data), a genome-scale metabolic model of an organism or community that the file does not name. It holds 31 reactions and 13 genes.
The model file names no subsystems; reactions are grouped by the subsystem or pathway that their identifiers have in BiGG, VMH, KEGG or MetaCyc, so a group may be only a fragment of its pathway.

reaction | equation | compartment | EC | gene rule | PMID
ALAALAD: D-alanine-D-alanine dipeptidase | D-Alanyl-D-alanine + H2O -> 2 D-Alanine | cytosol | 3.4.13.22 | k141_13_93 | -
LALGP: L-alanyl-gamma-L-glutamate peptidase | L-alanine-L-glutamate + H2O -> L-Alanine + L-Glutamate | cytosol | 3.4.13.18 | k141_12_6 or k141_79_59 | -
MDDEP2pp: Murein D,D-endopeptidase (murein3px4p) (periplasm) | H2O + Two disacharide linked murein units, tripeptide crosslinked tetrapeptide (A2pm->D-ala) (middle of chain) -> Two linked disacharide tetrapeptide and tripeptide murein units (uncrosslinked, middle of chain) | periplasm | - | k141_26_17 or k141_49_238 or k141_7_69 | -
MLTGY2pp: Murein lytic transglycosylase (murein4p3p) (periplasm) | Two linked disacharide tetrapeptide and tripeptide murein units (uncrosslinked, middle of chain) -> N-Acetyl-D-glucosamine(anhydrous)N-Acetylmuramyl-tripeptide + N-Acetyl-D-glucosamine(anhydrous)N-Acetylmuramyl-tetrapeptide | periplasm | - | k141_26_14 or k141_84_300 | -
AGM3PApp: N-Acetyl-D-glucosamine(anhydrous)N-Acetylmuramyl-tripeptide amidase (periplasm) | N-Acetyl-D-glucosamine(anhydrous)N-Acetylmuramyl-tripeptide + H2O -> L-alanine-D-glutamate-meso-2,6-diaminoheptanedioate + N-Acetyl-D-glucosamine(anhydrous)N-Acetylmuramic acid | periplasm | - | k141_56_99 | -
AGMt2pp: GlcNAc-anhMurNAc transport in via proton symport (periplasm) | N-Acetyl-D-glucosamine(anhydrous)N-Acetylmuramic acid [periplasm] + H+ [periplasm] -> N-Acetyl-D-glucosamine(anhydrous)N-Acetylmuramic acid [cytosol] + H+ [cytosol] | several | - | k141_13_39 | -
AGMH: N-Acetyl-D-glucosamine(anhydrous)N-Acetylmuramyl beta -1,4-N-acetylglucosaminidase | N-Acetyl-D-glucosamine(anhydrous)N-Acetylmuramic acid + H2O -> N-Acetyl-D-glucosamine + 1,6-anhydrous-N-Acetylmuramate | cytosol | - | - | -
ACGAMK: N-acetylglucosamine kinase | N-Acetyl-D-glucosamine + ATP -> N-Acetyl-D-glucosamine 6-phosphate + ADP + H+ | cytosol | 2.7.1.59 | - | -
ANHMK: 1,6-anhydrous-N-Acetylmuramate kinase | 1,6-anhydrous-N-Acetylmuramate + ATP + H2O -> N-acetylmuramate 6-phosphate + ADP + H+ | cytosol | - | - | -
AGM3Pt2pp: GlcNAc-anhMurNAc tripeptide transport in via proton symport (periplasm) | N-Acetyl-D-glucosamine(anhydrous)N-Acetylmuramyl-tripeptide [periplasm] + H+ [periplasm] -> N-Acetyl-D-glucosamine(anhydrous)N-Acetylmuramyl-tripeptide [cytosol] + H+ [cytosol] | several | - | k141_13_39 | -
AGM3PA: N-Acetyl-D-glucosamine(anhydrous)N-Acetylmuramyl-tripeptide amidase | N-Acetyl-D-glucosamine(anhydrous)N-Acetylmuramyl-tripeptide + H2O -> L-alanine-D-glutamate-meso-2,6-diaminoheptanedioate + N-Acetyl-D-glucosamine(anhydrous)N-Acetylmuramic acid | cytosol | - | k141_56_99 | -
UM3PL: UDP-N-acetylmuramate:L-alanyl-gamma-D-glutamyl-meso-diaminopimelate ligase | L-alanine-D-glutamate-meso-2,6-diaminoheptanedioate + ATP + UDP-N-acetylmuramate -> ADP + H+ + Phosphate + UDP-N-acetylmuramoyl-L-alanyl-D-gamma-glutamyl-meso-2,6-diaminopimelate | cytosol | - | k141_49_484 | -
AGM4PApp: N-Acetyl-D-glucosamine(anhydrous)N-Acetylmuramyl-tetrapeptide amidase (periplasm) | N-Acetyl-D-glucosamine(anhydrous)N-Acetylmuramyl-tetrapeptide + H2O -> L-alanine-D-glutamate-meso-2,6-diaminoheptanedioate-D-alanine + N-Acetyl-D-glucosamine(anhydrous)N-Acetylmuramic acid | periplasm | - | k141_56_99 | -
4PCPpp: Tetrapeptide L,D-carboxypeptidase (periplasm) | L-alanine-D-glutamate-meso-2,6-diaminoheptanedioate-D-alanine + H2O -> L-alanine-D-glutamate-meso-2,6-diaminoheptanedioate + D-Alanine | periplasm | - | k141_7_69 | -
AGM4PCPpp: N-Acetyl-D-glucosamine(anhydrous)N-Acetylmuramyl-tetrapeptide L,D-carboxypeptidase (periplasmic) | N-Acetyl-D-glucosamine(anhydrous)N-Acetylmuramyl-tetrapeptide + H2O -> D-Alanine + N-Acetyl-D-glucosamine(anhydrous)N-Acetylmuramyl-tripeptide | periplasm | - | k141_7_69 | -
AGM4Pt2pp: GlcNAc-anhMurNAc tetrapeptide transport in via proton symport (periplasm) | N-Acetyl-D-glucosamine(anhydrous)N-Acetylmuramyl-tetrapeptide [periplasm] + H+ [periplasm] -> N-Acetyl-D-glucosamine(anhydrous)N-Acetylmuramyl-tetrapeptide [cytosol] + H+ [cytosol] | several | - | k141_13_39 | -
AGM4PA: N-Acetyl-D-glucosamine(anhydrous)N-Acetylmuramyl-tetrapeptide amidase | N-Acetyl-D-glucosamine(anhydrous)N-Acetylmuramyl-tetrapeptide + H2O -> L-alanine-D-glutamate-meso-2,6-diaminoheptanedioate-D-alanine + N-Acetyl-D-glucosamine(anhydrous)N-Acetylmuramic acid | cytosol | - | k141_56_99 | -
UM4PL: UDP-N-acetylmuramate:L-alanyl-gamma-D-glutamyl-meso-diaminopimelate-D-alanine ligase | L-alanine-D-glutamate-meso-2,6-diaminoheptanedioate-D-alanine + ATP + UDP-N-acetylmuramate -> ADP + H+ + Phosphate + UDP-N-acetylmuramoyl-L-alanyl-D-gamma-glutamyl-meso-2,6-diaminopimelate-D-alanine | cytosol | - | k141_49_484 | -
UM4PCP: UDP-N-acetylmuramoyl-L-alanyl-D-gamma-glutamyl-meso-2,6-diaminopimelate-D-alanine L,D-carboxypeptidase | H2O + UDP-N-acetylmuramoyl-L-alanyl-D-gamma-glutamyl-meso-2,6-diaminopimelate-D-alanine -> D-Alanine + UDP-N-acetylmuramoyl-L-alanyl-D-gamma-glutamyl-meso-2,6-diaminopimelate | cytosol | - | - | -
AGM4PH: N-Acetyl-D-glucosamine(anhydrous)N-Acetylmuramyl-tetrapeptide beta -1,4-N-acetylglucosaminidase | N-Acetyl-D-glucosamine(anhydrous)N-Acetylmuramyl-tetrapeptide + H2O -> N-Acetyl-D-glucosamine + 1,6-anhydrous-N-Acetylmuramyl-tetrapeptide | cytosol | - | - | -
AM4PA: Anhydrous-N-Acetylmuramyl-tetrapeptide amidase | 1,6-anhydrous-N-Acetylmuramyl-tetrapeptide + H2O -> L-alanine-D-glutamate-meso-2,6-diaminoheptanedioate-D-alanine + 1,6-anhydrous-N-Acetylmuramate | cytosol | - | k141_56_99 | -
AM4PCP: Anhydrous-N-Acetylmuramyl-tetrapeptide L,D-carboxypeptidase | 1,6-anhydrous-N-Acetylmuramyl-tetrapeptide + H2O -> D-Alanine + 1,6-anhydrous-N-Acetylmuramyl-tripeptide | cytosol | - | - | -
AM3PA: Anhydrous-N-Acetylmuramyl-tripeptide amidase | 1,6-anhydrous-N-Acetylmuramyl-tripeptide + H2O -> L-alanine-D-glutamate-meso-2,6-diaminoheptanedioate + 1,6-anhydrous-N-Acetylmuramate | cytosol | - | k141_56_99 | -
MDDEP3pp: Murein D,D-endopeptidase (murein5px4p) (periplasm) | H2O + Two disacharide linked murein units, pentapeptide crosslinked tetrapeptide (A2pm->D-ala) (middle of chain) -> Two linked disacharide pentapeptide and tetrapeptide murein units (uncrosslinked, middle of chain) | periplasm | - | k141_26_17 or k141_49_238 or k141_7_69 | -
MDDEP4pp: Murein D,D-endopeptidase (murein4px4px4p) (periplasm) | H2O + Three disacharide linked murein units (tetrapeptide crosslinked tetrapeptide (A2pm->D-ala) & tetrapeptide corsslinked tetrapeptide (A2pm->D-ala)) (middle of chain) -> Three disacharide linked murein units (tetrapeptide crosslinked tetrapeptide (A2pm->D-ala), one uncrosslinked tetrapaptide) (middle of chain) | periplasm | - | k141_26_17 or k141_49_238 or k141_7_69 | -
MLTGY4pp: Murein lytic transglycosylase (murein4px4p4p) (periplasm) | Three disacharide linked murein units (tetrapeptide crosslinked tetrapeptide (A2pm->D-ala), one uncrosslinked tetrapaptide) (middle of chain) -> N-Acetyl-D-glucosamine(anhydrous)N-Acetylmuramyl-tetrapeptide + Two disacharide linked murein units, tetrapeptide corsslinked tetrapeptide (A2pm->D-ala) (middle of chain) | periplasm | - | k141_26_14 or k141_84_300 | -
MDDEP1pp: Murein D,D-endopeptidase (murein4px4p) (periplasm) | H2O + Two disacharide linked murein units, tetrapeptide corsslinked tetrapeptide (A2pm->D-ala) (middle of chain) -> Two linked disacharide tetrapeptide murein units (uncrosslinked, middle of chain) | periplasm | - | k141_26_17 or k141_49_238 or k141_7_69 | -
MLTGY1pp: Murein lytic transglycosylase (murein4p4p) (periplasm) | Two linked disacharide tetrapeptide murein units (uncrosslinked, middle of chain) -> 2 N-Acetyl-D-glucosamine(anhydrous)N-Acetylmuramyl-tetrapeptide | periplasm | - | k141_26_14 or k141_84_300 | -
MLDEP1pp: Murein L,D-endopeptidase (murein3px3p) (periplasm) | H2O + Two disacharide linked murein units, tripeptide crosslinked tripeptide (A2pm->A2pm) (middle of chain) -> Two linked disacharide tripeptide murein units (uncrosslinked, middle of chain) | periplasm | - | k141_13_180 or k141_26_17 or k141_82_16 | -
MLTGY3pp: Murein lytic transglycosylase (murein3p3p) (periplasm) | Two linked disacharide tripeptide murein units (uncrosslinked, middle of chain) -> 2 N-Acetyl-D-glucosamine(anhydrous)N-Acetylmuramyl-tripeptide | periplasm | - | k141_26_14 or k141_84_300 | -
MLDEP2pp: Murein L,D-endopeptidase (murein5px3p) (periplasm) | H2O + Two disacharide linked murein units, pentapeptide corsslinked tripeptide (A2pm->A2pm) (middle of chain) -> Two linked disacharide pentapeptide and tripeptide murein units (uncrosslinked, middle of chain) | periplasm | - | k141_13_180 or k141_26_17 or k141_82_16 | -

Genes: k141_7_69, k141_56_99, k141_13_39, k141_13_93, k141_12_6, k141_79_59, k141_26_17, k141_49_238, k141_13_180, k141_82_16, k141_26_14, k141_84_300, k141_49_484